One subsystem of EMBL GEMs Clostridium disporicum 2789STDY5834856, a genome-scale metabolic model of Clostridium disporicum 2789STDY5834856: 5 reactions and 5 genes.
The model file names no subsystems; reactions are grouped by the subsystem or pathway that their identifiers have in BiGG, VMH, KEGG or MetaCyc, so a group may be only a fragment of its pathway.

- NAD+ + R R 2 3 Butanediol <-> H+ + NADH + R Acetoin in the cytosol. R R  butanediol dehydrogenase (EC 1.1.1.4), encoded by WP_055264714.1.
- NAD+ + R Acetoin -> H+ + NADH + Diacetyl in the cytosol. Acetoin dehydrogenase (EC 1.1.1.303), encoded by WP_055267835.1.
- ATP + Butyrate (n-C4:0) -> ADP + Butanoyl phosphate in the cytosol. Butyrate kinase (EC 2.7.2.7), encoded by WP_055267103.1.
- Butanoyl-CoA + Phosphate <-> CoA + Butanoyl phosphate in the cytosol. Phosphate butyryltransferase (EC 2.3.1.19), encoded by WP_055267101.1.
- CO2 + H2O <-> H+ + Bicarbonate in the cytosol. HCO3 equilibration reaction (EC 4.2.1.1), encoded by WP_055268145.1 (can also be spontaneous).

Subsystem: Butanoate metabolism